One subsystem of ecModel_batch (SysBioChalmers/EnzymeConstrained_humanModels), a genome-scale metabolic model of Homo sapiens: 3328 reactions and 348 genes (part 3 of 15).

reaction | equation | compartment | EC | gene rule | PMID
HMR_6033 | acetate [extracellular] + L-lactate [cytosol] => acetate [cytosol] + L-lactate [extracellular] | several | - | SLC16A7 or SLC16A3 or SLC16A4 or SLC16A5 | -
HMR_6032 | acetate [cytosol] + propanoate [extracellular] => acetate [extracellular] + propanoate [cytosol] | several | - | SLC16A7 or SLC16A3 or SLC16A4 or SLC16A5 | -
(reversible) | acetate [extracellular] + pyruvate [cytosol] => acetate [cytosol] + pyruvate [extracellular] | several | - | SLC16A7 or SLC16A3 or SLC16A4 or SLC16A5 | -
HMR_6034 | acetate [cytosol] + butyrate [extracellular] => acetate [extracellular] + butyrate [cytosol] | several | - | SLC16A7 or SLC16A3 or SLC16A4 or SLC16A5 | -
(reversible) | acetate [extracellular] + formate [cytosol] => acetate [cytosol] + formate [extracellular] | several | - | SLC16A7 or SLC16A3 or SLC16A4 or SLC16A5 | -
HMR_6035 | acetate [cytosol] + retinoate [extracellular] => acetate [extracellular] + retinoate [cytosol] | several | - | SLC16A7 or SLC16A3 or SLC16A4 or SLC16A5 | -
(reversible) | acetate [extracellular] + propanoate [cytosol] => acetate [cytosol] + propanoate [extracellular] | several | - | SLC16A7 or SLC16A3 or SLC16A4 or SLC16A5 | -
HMR_5292 | acetate [cytosol] => acetate [mitochondria] | several | - | SLC16A13 | -
(reversible) | acetate [mitochondria] => acetate [cytosol] | several | - | SLC16A13 | -
HMR_8496 | acetate [cytosol] => acetate [Golgi apparatus] | several | - | SLC16A13 | -
(reversible) | acetate [Golgi apparatus] => acetate [cytosol] | several | - | SLC16A13 | -
(reversible) | acetate [cytosol] + AKG [extracellular] => acetate [extracellular] + AKG [cytosol] | several | - | SLC16A7 or SLC16A3 or SLC16A4 or SLC16A5 | -
(reversible) | acetate [extracellular] + butyrate [cytosol] => acetate [cytosol] + butyrate [extracellular] | several | - | SLC16A7 or SLC16A3 or SLC16A4 or SLC16A5 | -
(reversible) | acetate [cytosol] + L-lactate [extracellular] => acetate [extracellular] + L-lactate [cytosol] | several | - | SLC16A7 or SLC16A3 or SLC16A4 or SLC16A5 | -
(reversible) | acetate [extracellular] + retinoate [cytosol] => acetate [cytosol] + retinoate [extracellular] | several | - | SLC16A7 or SLC16A3 or SLC16A4 or SLC16A5 | -
HMR_6028 | AKG [cytosol] + retinoate [extracellular] => AKG [extracellular] + retinoate [cytosol] | several | - | SLC16A7 or SLC16A3 or SLC16A4 or SLC16A5 | -
HMR_5992 | AKG [extracellular] + 3 Na+ [extracellular] => AKG [cytosol] + 3 Na+ [cytosol] | several | - | SLC13A3 | -
HMR_6023 | AKG [cytosol] + formate [extracellular] => AKG [extracellular] + formate [cytosol] | several | - | SLC16A7 or SLC16A3 or SLC16A4 or SLC16A5 | -
(reversible) | AKG [extracellular] + pyruvate [cytosol] => AKG [cytosol] + pyruvate [extracellular] | several | - | SLC16A7 or SLC16A3 or SLC16A4 or SLC16A5 | -
HMR_6024 | AKG [cytosol] + propanoate [extracellular] => AKG [extracellular] + propanoate [cytosol] | several | - | SLC16A7 or SLC16A3 or SLC16A4 or SLC16A5 | -
(reversible) | AKG [extracellular] + formate [cytosol] => AKG [cytosol] + formate [extracellular] | several | - | SLC16A7 or SLC16A3 or SLC16A4 or SLC16A5 | -
HMR_6026 | AKG [cytosol] + L-lactate [extracellular] => AKG [extracellular] + L-lactate [cytosol] | several | - | SLC16A7 or SLC16A3 or SLC16A4 or SLC16A5 | -
(reversible) | AKG [extracellular] + propanoate [cytosol] => AKG [cytosol] + propanoate [extracellular] | several | - | SLC16A7 or SLC16A3 or SLC16A4 or SLC16A5 | -
HMR_6027 | AKG [cytosol] + butyrate [extracellular] => AKG [extracellular] + butyrate [cytosol] | several | - | SLC16A7 or SLC16A3 or SLC16A4 or SLC16A5 | -
(reversible) | acetoacetate [cytosol] + AKG [extracellular] => acetoacetate [extracellular] + AKG [cytosol] | several | - | SLC16A7 or SLC16A3 or SLC16A4 or SLC16A5 | -
(reversible) | acetoacetate [extracellular] + propanoate [cytosol] => acetoacetate [cytosol] + propanoate [extracellular] | several | - | SLC16A7 or SLC16A3 or SLC16A4 or SLC16A5 | -
(reversible) | acetoacetate [cytosol] + L-lactate [extracellular] => acetoacetate [extracellular] + L-lactate [cytosol] | several | - | SLC16A7 or SLC16A3 or SLC16A4 or SLC16A5 | -
(reversible) | acetoacetate [extracellular] + retinoate [cytosol] => acetoacetate [cytosol] + retinoate [extracellular] | several | - | SLC16A7 or SLC16A3 or SLC16A4 or SLC16A5 | -
HMR_6040 | formate [cytosol] + retinoate [extracellular] => formate [extracellular] + retinoate [cytosol] | several | - | SLC16A7 or SLC16A3 or SLC16A4 or SLC16A5 | -
HMR_6038 | formate [extracellular] + L-lactate [cytosol] => formate [cytosol] + L-lactate [extracellular] | several | - | SLC16A7 or SLC16A3 or SLC16A4 or SLC16A5 | -
HMR_6016 | formate [cytosol] + pyruvate [extracellular] => formate [extracellular] + pyruvate [cytosol] | several | - | SLC16A7 or SLC16A3 or SLC16A4 or SLC16A5 | -
HMR_6039 | butyrate [cytosol] + formate [extracellular] => butyrate [extracellular] + formate [cytosol] | several | - | SLC16A7 or SLC16A3 or SLC16A4 or SLC16A5 | -
HMR_6048 | butyrate [extracellular] + L-lactate [cytosol] => butyrate [cytosol] + L-lactate [extracellular] | several | - | SLC16A7 or SLC16A3 or SLC16A4 or SLC16A5 | -
HMR_6019 | butyrate [cytosol] + pyruvate [extracellular] => butyrate [extracellular] + pyruvate [cytosol] | several | - | SLC16A7 or SLC16A3 or SLC16A4 or SLC16A5 | -
(reversible) | butyrate [extracellular] + pyruvate [cytosol] => butyrate [cytosol] + pyruvate [extracellular] | several | - | SLC16A7 or SLC16A3 or SLC16A4 or SLC16A5 | -
HMR_6043 | butyrate [cytosol] + propanoate [extracellular] => butyrate [extracellular] + propanoate [cytosol] | several | - | SLC16A7 or SLC16A3 or SLC16A4 or SLC16A5 | -
(reversible) | butyrate [extracellular] + formate [cytosol] => butyrate [cytosol] + formate [extracellular] | several | - | SLC16A7 or SLC16A3 or SLC16A4 or SLC16A5 | -
HMR_6051 | butyrate [cytosol] + retinoate [extracellular] => butyrate [extracellular] + retinoate [cytosol] | several | - | SLC16A7 or SLC16A3 or SLC16A4 or SLC16A5 | -
(reversible) | butyrate [extracellular] + propanoate [cytosol] => butyrate [cytosol] + propanoate [extracellular] | several | - | SLC16A7 or SLC16A3 or SLC16A4 or SLC16A5 | -
(reversible) | AKG [extracellular] + butyrate [cytosol] => AKG [cytosol] + butyrate [extracellular] | several | - | SLC16A7 or SLC16A3 or SLC16A4 or SLC16A5 | -
HMR_4851 | AKG [cytosol] + succinate [mitochondria] => AKG [mitochondria] + succinate [cytosol] | several | - | SLC25A10 | -
HMR_6289 | AKG [mitochondria] + H+ [cytosol] + isocitrate [cytosol] => AKG [cytosol] + H+ [mitochondria] + isocitrate [mitochondria] | several | - | SLC25A1 | -
HMR_4852 | AKG [cytosol] + malate [mitochondria] => AKG [mitochondria] + malate [cytosol] | several | - | SLC25A11 | -
HMR_6293 | AKG [mitochondria] + cis-aconitate [cytosol] + H+ [cytosol] => AKG [cytosol] + cis-aconitate [mitochondria] + H+ [mitochondria] | several | - | SLC25A1 | -
HMR_6330 | AKG [cytosol] + Pi [mitochondria] => AKG [mitochondria] + Pi [cytosol] | several | - | SLC25A10 | -
(reversible) | AKG [mitochondria] + succinate [cytosol] => AKG [cytosol] + succinate [mitochondria] | several | - | SLC25A10 | -
HMR_6391 | AKG [cytosol] + GSH [mitochondria] => AKG [mitochondria] + GSH [cytosol] | several | - | SLC25A11 | -
(reversible) | AKG [mitochondria] + malate [cytosol] => AKG [cytosol] + malate [mitochondria] | several | - | SLC25A11 | -
HMR_0713 | AKG [cytosol] + isocitrate [peroxisome] => AKG [peroxisome] + isocitrate [cytosol] | several | - | HIF1A | -
HMR_6290 | H+ [cytosol] + isocitrate [cytosol] + succinate [mitochondria] => H+ [mitochondria] + isocitrate [mitochondria] + succinate [cytosol] | several | - | SLC25A1 | -
HMR_6277 | cis-aconitate [cytosol] + isocitrate [mitochondria] => cis-aconitate [mitochondria] + isocitrate [cytosol] | several | - | SLC25A1 | -
HMR_6298 | cis-aconitate [mitochondria] + PEP [cytosol] => cis-aconitate [cytosol] + PEP [mitochondria] | several | - | SLC25A1 | -
HMR_6276 | cis-aconitate [cytosol] + citrate [mitochondria] => cis-aconitate [mitochondria] + citrate [cytosol] | several | - | SLC25A1 | -
Mitochondrial Carrier (Mc) Tcdb:2.A.29.7.2 | AKG [cytosol] + cis-aconitate [mitochondria] => AKG [mitochondria] + cis-aconitate [cytosol] | several | - | SLC25A1 | -
(reversible) | AKG [mitochondria] + Pi [cytosol] => AKG [cytosol] + Pi [mitochondria] | several | - | SLC25A10 | -
Mitochondrial Carrier (Mc) Tcdb:2.A.29.7.2 | AKG [cytosol] + isocitrate [mitochondria] => AKG [mitochondria] + isocitrate [cytosol] | several | - | SLC25A1 | -
(reversible) | AKG [mitochondria] + GSH [cytosol] => AKG [cytosol] + GSH [mitochondria] | several | - | SLC25A11 | -
Mitochondrial Carrier (Mc) Tcdb:2.A.29.7.2 | AKG [cytosol] + citrate [mitochondria] => AKG [mitochondria] + citrate [cytosol] | several | - | SLC25A1 | -
Mitochondrial Carrier (Mc) Tcdb:2.A.29.7.2 (reversible) | AKG [mitochondria] + isocitrate [cytosol] => AKG [cytosol] + isocitrate [mitochondria] | several | - | SLC25A1 | -
(reversible) | 2-hydroxybutyrate [extracellular] + AKG [cytosol] => 2-hydroxybutyrate [cytosol] + AKG [extracellular] | several | - | SLC16A7 or SLC16A3 or SLC16A4 or SLC16A5 | -
(reversible) | AKG [extracellular] + L-lactate [cytosol] => AKG [cytosol] + L-lactate [extracellular] | several | - | SLC16A7 or SLC16A3 or SLC16A4 or SLC16A5 | -
HMR_5998 | H+ [extracellular] + L-lactate [extracellular] => H+ [cytosol] + L-lactate [cytosol] | several | - | SLC16A7 or SLC16A3 or SLC16A4 or SLC16A5 | -
HMR_6018 | L-lactate [cytosol] + pyruvate [extracellular] => L-lactate [extracellular] + pyruvate [cytosol] | several | - | SLC16A7 or SLC16A3 or SLC16A4 or SLC16A5 | -
(reversible) | L-lactate [extracellular] + pyruvate [cytosol] => L-lactate [cytosol] + pyruvate [extracellular] | several | - | SLC16A7 or SLC16A3 or SLC16A4 or SLC16A5 | -
HMR_6042 | L-lactate [cytosol] + propanoate [extracellular] => L-lactate [extracellular] + propanoate [cytosol] | several | - | SLC16A7 or SLC16A3 or SLC16A4 or SLC16A5 | -
(reversible) | formate [cytosol] + L-lactate [extracellular] => formate [extracellular] + L-lactate [cytosol] | several | - | SLC16A7 or SLC16A3 or SLC16A4 or SLC16A5 | -
(reversible) | formate [extracellular] + pyruvate [cytosol] => formate [cytosol] + pyruvate [extracellular] | several | - | SLC16A7 or SLC16A3 or SLC16A4 or SLC16A5 | -
HMR_6037 | formate [cytosol] + propanoate [extracellular] => formate [extracellular] + propanoate [cytosol] | several | - | SLC16A7 or SLC16A3 or SLC16A4 or SLC16A5 | -
(reversible) | formate [extracellular] + propanoate [cytosol] => formate [cytosol] + propanoate [extracellular] | several | - | SLC16A7 or SLC16A3 or SLC16A4 or SLC16A5 | -
HMR_8670 | 2 chloride [extracellular] + formate [cytosol] => 2 chloride [cytosol] + formate [extracellular] | several | - | SLC26A6 | -
HMR_5990 | chloride [cytosol] + K+ [cytosol] => chloride [extracellular] + K+ [extracellular] | several | - | SLC12A7 or SLC12A4 or SLC12A6 | -
HMR_4956 | 2 chloride [extracellular] + K+ [extracellular] + Na+ [extracellular] => 2 chloride [cytosol] + K+ [cytosol] + Na+ [cytosol] | several | - | SLC12A2 | -
Bicarbonate Transport (HCl/ (Hcl/NaHCO3 Exchange) | chloride [cytosol] + H+ [cytosol] + HCO3- [extracellular] + Na+ [extracellular] => chloride [extracellular] + H+ [extracellular] + HCO3- [cytosol] + Na+ [cytosol] | several | - | SLC4A8 | -
HMR_5454 | chloride [extracellular] + 2 Na+ [extracellular] + taurine [extracellular] => chloride [cytosol] + 2 Na+ [cytosol] + taurine [cytosol] | several | - | SLC6A6 | -
HMR_5455 | chloride [extracellular] + glycine [extracellular] + 2 Na+ [extracellular] => chloride [cytosol] + glycine [cytosol] + 2 Na+ [cytosol] | several | - | SLC6A9 or SLC6A14 | -
HMR_5460 | glycine [cytosol] + serine [extracellular] => glycine [extracellular] + serine [cytosol] | several | - | SLC7A5 or SLC3A2 | -
HMR_5076 | glycine [extracellular] => glycine [cytosol] | several | - | SLC7A2 or SLC7A5 or SLC36A1 or SLC7A1 or SLC43A1 or SLC7A7 or SLC43A2 | -
HMR_5461 | glycine [cytosol] + methionine [extracellular] => glycine [extracellular] + methionine [cytosol] | several | - | SLC7A5 | -
HMR_5320 | glycine [extracellular] + Na+ [extracellular] => glycine [cytosol] + Na+ [cytosol] | several | - | SLC38A1 or SLC38A2 or SLC38A4 or SLC6A14 | -
HMR_5462 | glycine [cytosol] + tryptophan [extracellular] => glycine [extracellular] + tryptophan [cytosol] | several | - | SLC7A5 | -
HMR_5458 | alanine [cytosol] + glycine [extracellular] => alanine [extracellular] + glycine [cytosol] | several | - | SLC7A5 or SLC3A2 | -
HMR_5077 | alanine [extracellular] => alanine [cytosol] | several | - | SLC7A2 or SLC7A5 or SLC36A1 or SLC7A1 or SLC43A1 or SLC7A7 or SLC43A2 | -
HMR_5473 | alanine [cytosol] + glutamine [extracellular] => alanine [extracellular] + glutamine [cytosol] | several | - | SLC7A5 or SLC3A2 | -
HMR_5305 | alanine [extracellular] + Na+ [extracellular] => alanine [cytosol] + Na+ [cytosol] | several | - | SLC7A2 or SLC1A5 or SLC38A1 or SLC1A4 or SLC38A2 or SLC38A4 or SLC7A1 or SLC6A14 | -
HMR_5474 | alanine [cytosol] + serine [extracellular] => alanine [extracellular] + serine [cytosol] | several | - | SLC7A5 | -
HMR_5307 | alanine [extracellular] + H+ [cytosol] + 2 Na+ [extracellular] => alanine [cytosol] + H+ [extracellular] + 2 Na+ [cytosol] | several | - | SLC38A5 | -
HMR_5475 | alanine [cytosol] + methionine [extracellular] => alanine [extracellular] + methionine [cytosol] | several | - | SLC7A5 | -
HMR_5602 | alanine [extracellular] + glycine [cytosol] + Na+ [extracellular] => alanine [cytosol] + glycine [extracellular] + Na+ [cytosol] | several | - | SLC7A6 or SLC7A5 | -
HMR_5476 | alanine [cytosol] + tryptophan [extracellular] => alanine [extracellular] + tryptophan [cytosol] | several | - | SLC7A5 | -
HMR_5603 | alanine [extracellular] + glutamine [cytosol] + Na+ [extracellular] => alanine [cytosol] + glutamine [extracellular] + Na+ [cytosol] | several | - | SLC7A6 or SLC1A5 | -
HMR_5477 | alanine [cytosol] + phenylalanine [extracellular] => alanine [extracellular] + phenylalanine [cytosol] | several | - | SLC7A5 | -
HMR_5604 | alanine [extracellular] + Na+ [extracellular] + serine [cytosol] => alanine [cytosol] + Na+ [cytosol] + serine [extracellular] | several | - | SLC7A6 or SLC1A5 or SLC1A4 | -
HMR_5478 | alanine [cytosol] + tyrosine [extracellular] => alanine [extracellular] + tyrosine [cytosol] | several | - | SLC7A5 | -
HMR_5605 | alanine [extracellular] + methionine [cytosol] + Na+ [extracellular] => alanine [cytosol] + methionine [extracellular] + Na+ [cytosol] | several | - | SLC7A6 or SLC7A5 | -
HMR_5479 | alanine [cytosol] + cysteine [extracellular] => alanine [extracellular] + cysteine [cytosol] | several | - | SLC7A5 | -
HMR_5606 | alanine [extracellular] + Na+ [extracellular] + tryptophan [cytosol] => alanine [cytosol] + Na+ [cytosol] + tryptophan [extracellular] | several | - | SLC7A6 or SLC7A5 | -
HMR_5480 | alanine [cytosol] + leucine [extracellular] => alanine [extracellular] + leucine [cytosol] | several | - | SLC7A5 | -
HMR_5607 | alanine [extracellular] + Na+ [extracellular] + phenylalanine [cytosol] => alanine [cytosol] + Na+ [cytosol] + phenylalanine [extracellular] | several | - | SLC7A6 or SLC7A5 | -
HMR_5481 | alanine [cytosol] + proline [extracellular] => alanine [extracellular] + proline [cytosol] | several | - | SLC7A5 | -
HMR_5608 | alanine [extracellular] + Na+ [extracellular] + tyrosine [cytosol] => alanine [cytosol] + Na+ [cytosol] + tyrosine [extracellular] | several | - | SLC7A6 or SLC7A5 | -
HMR_5482 | alanine [cytosol] + asparagine [extracellular] => alanine [extracellular] + asparagine [cytosol] | several | - | SLC7A5 | -
HMR_5609 | alanine [extracellular] + cysteine [cytosol] + Na+ [extracellular] => alanine [cytosol] + cysteine [extracellular] + Na+ [cytosol] | several | - | SLC7A6 or SLC1A5 or SLC1A4 | -
HMR_5483 | alanine [cytosol] + valine [extracellular] => alanine [extracellular] + valine [cytosol] | several | - | SLC7A5 | -
HMR_5610 | alanine [extracellular] + leucine [cytosol] + Na+ [extracellular] => alanine [cytosol] + leucine [extracellular] + Na+ [cytosol] | several | - | SLC7A6 or SLC7A5 | -
HMR_5484 | alanine [cytosol] + threonine [extracellular] => alanine [extracellular] + threonine [cytosol] | several | - | SLC7A5 | -
HMR_5611 | alanine [extracellular] + Na+ [extracellular] + proline [cytosol] => alanine [cytosol] + Na+ [cytosol] + proline [extracellular] | several | - | SLC7A6 or SLC7A5 | -
HMR_5485 | alanine [cytosol] + homoserine [extracellular] => alanine [extracellular] + homoserine [cytosol] | several | - | SLC7A5 | -
HMR_5612 | alanine [extracellular] + asparagine [cytosol] + Na+ [extracellular] => alanine [cytosol] + asparagine [extracellular] + Na+ [cytosol] | several | - | SLC7A6 or SLC1A5 | -
HMR_5486 | alanine [cytosol] + isoleucine [extracellular] => alanine [extracellular] + isoleucine [cytosol] | several | - | SLC7A5 | -
HMR_5613 | alanine [extracellular] + Na+ [extracellular] + valine [cytosol] => alanine [cytosol] + Na+ [cytosol] + valine [extracellular] | several | - | SLC7A6 or SLC7A5 | -
HMR_5587 | alanine [cytosol] + glycine [extracellular] + Na+ [extracellular] => alanine [extracellular] + glycine [cytosol] + Na+ [cytosol] | several | - | SLC7A6 or SLC7A5 | -
HMR_5614 | alanine [extracellular] + Na+ [extracellular] + threonine [cytosol] => alanine [cytosol] + Na+ [cytosol] + threonine [extracellular] | several | - | SLC7A6 or SLC1A5 or SLC1A4 | -
HMR_5618 | alanine [cytosol] + glutamine [extracellular] + Na+ [extracellular] => alanine [extracellular] + glutamine [cytosol] + Na+ [cytosol] | several | - | SLC7A6 or SLC1A5 | -
HMR_5615 | alanine [extracellular] + homoserine [cytosol] + Na+ [extracellular] => alanine [cytosol] + homoserine [extracellular] + Na+ [cytosol] | several | - | SLC7A6 or SLC7A5 | -
HMR_5633 | alanine [cytosol] + Na+ [extracellular] + serine [extracellular] => alanine [extracellular] + Na+ [cytosol] + serine [cytosol] | several | - | SLC7A6 or SLC1A5 or SLC1A4 | -
HMR_5616 | alanine [extracellular] + isoleucine [cytosol] + Na+ [extracellular] => alanine [cytosol] + isoleucine [extracellular] + Na+ [cytosol] | several | - | SLC7A6 or SLC7A5 | -
HMR_5648 | alanine [cytosol] + methionine [extracellular] + Na+ [extracellular] => alanine [extracellular] + methionine [cytosol] + Na+ [cytosol] | several | - | SLC7A6 or SLC7A5 | -
HMR_5832 | alanine [extracellular] + lysine [cytosol] + Na+ [extracellular] => alanine [cytosol] + lysine [extracellular] + Na+ [cytosol] | several | - | SLC7A6 | -
HMR_5663 | alanine [cytosol] + Na+ [extracellular] + tryptophan [extracellular] => alanine [extracellular] + Na+ [cytosol] + tryptophan [cytosol] | several | - | SLC7A6 or SLC7A5 | -
HMR_5833 | alanine [extracellular] + arginine [cytosol] + Na+ [extracellular] => alanine [cytosol] + arginine [extracellular] + Na+ [cytosol] | several | - | SLC7A6 | -
HMR_5678 | alanine [cytosol] + Na+ [extracellular] + phenylalanine [extracellular] => alanine [extracellular] + Na+ [cytosol] + phenylalanine [cytosol] | several | - | SLC7A6 | -
HMR_5834 | alanine [extracellular] + Na+ [extracellular] + ornithine [cytosol] => alanine [cytosol] + Na+ [cytosol] + ornithine [extracellular] | several | - | SLC7A6 | -
HMR_5693 | alanine [cytosol] + Na+ [extracellular] + tyrosine [extracellular] => alanine [extracellular] + Na+ [cytosol] + tyrosine [cytosol] | several | - | SLC7A6 | -
HMR_5835 | alanine [extracellular] + histidine [cytosol] + Na+ [extracellular] => alanine [cytosol] + histidine [extracellular] + Na+ [cytosol] | several | - | SLC7A6 | -
HMR_5708 | alanine [cytosol] + cysteine [extracellular] + Na+ [extracellular] => alanine [extracellular] + cysteine [cytosol] + Na+ [cytosol] | several | - | SLC7A6 or SLC1A5 or SLC1A4 | -
HMR_5836 | alanine [extracellular] + citrulline [cytosol] + Na+ [extracellular] => alanine [cytosol] + citrulline [extracellular] + Na+ [cytosol] | several | - | SLC7A6 | -
HMR_5723 | alanine [cytosol] + leucine [extracellular] + Na+ [extracellular] => alanine [extracellular] + leucine [cytosol] + Na+ [cytosol] | several | - | SLC7A6 | -
HMR_6372 | alanine [extracellular] + H+ [extracellular] => alanine [cytosol] + H+ [cytosol] | several | - | SLC36A1 or SLC36A4 | -
HMR_5738 | alanine [cytosol] + Na+ [extracellular] + proline [extracellular] => alanine [extracellular] + Na+ [cytosol] + proline [cytosol] | several | - | SLC7A6 | -
HMR_9591 | alanine [extracellular] + chloride [extracellular] + 2 Na+ [extracellular] => alanine [cytosol] + chloride [cytosol] + 2 Na+ [cytosol] | several | - | SLC6A9 or SLC6A14 | -
HMR_5753 | alanine [cytosol] + asparagine [extracellular] + Na+ [extracellular] => alanine [extracellular] + asparagine [cytosol] + Na+ [cytosol] | several | - | SLC7A6 or SLC1A5 | -
HMR 9605 | alanine [extracellular] + H+ [cytosol] + Na+ [extracellular] => alanine [cytosol] + H+ [extracellular] + Na+ [cytosol] | several | - | SLC38A5 | -
HMR_5768 | alanine [cytosol] + Na+ [extracellular] + valine [extracellular] => alanine [extracellular] + Na+ [cytosol] + valine [cytosol] | several | - | SLC7A6 | -
Transport of Alanine by Y+Lat1 Or Y+Lat2 with Symporter of H | alanine [extracellular] + arginine [cytosol] + H+ [extracellular] => alanine [cytosol] + arginine [extracellular] + H+ [cytosol] | several | - | (SLC7A6 and SLC3A2) or (SLC7A7 and SLC3A2) | -
HMR_5783 | alanine [cytosol] + Na+ [extracellular] + threonine [extracellular] => alanine [extracellular] + Na+ [cytosol] + threonine [cytosol] | several | - | SLC7A6 or SLC1A5 or SLC1A4 | -
Transport of Hydroxy-Proline | alanine [extracellular] + Na+ [extracellular] + trans-4-hydroxy-L-proline [cytosol] => alanine [cytosol] + Na+ [cytosol] + trans-4-hydroxy-L-proline [extracellular] | several | - | SLC1A4 | -
HMR_5798 | alanine [cytosol] + homoserine [extracellular] + Na+ [extracellular] => alanine [extracellular] + homoserine [cytosol] + Na+ [cytosol] | several | - | SLC7A6 | -
(reversible) | alanine [extracellular] + glycine [cytosol] => alanine [cytosol] + glycine [extracellular] | several | - | SLC7A5 or SLC3A2 | -
HMR_5813 | alanine [cytosol] + isoleucine [extracellular] + Na+ [extracellular] => alanine [extracellular] + isoleucine [cytosol] + Na+ [cytosol] | several | - | SLC7A6 | -
(reversible) | alanine [extracellular] + glutamine [cytosol] => alanine [cytosol] + glutamine [extracellular] | several | - | SLC7A5 or SLC3A2 | -
L-Alanine Reversible Transport via Proton Symport, Lysosomal (reversible) | alanine [cytosol] + H+ [cytosol] => alanine [lysosome] + H+ [lysosome] | several | - | SLC36A1 | -
HMR_5064 | alanine [lysosome] => alanine [cytosol] | several | - | SLC36A1 | -
Hydrolysis of Alanylalanine (reversible) (No1) | 2 alanine [cytosol] + 4.4803e-06 prot_Q96KP4 [extracellular] => H2O [cytosol] + D-Alanyl-D-Alanine [cytosol] | several | - | CNDP2 | -
Hydrolysis of Alanylalanine (No1) | H2O [cytosol] + D-Alanyl-D-Alanine [cytosol] + 4.4803e-06 prot_Q96KP4 [extracellular] => 2 alanine [cytosol] | several | - | CNDP2 | -
L-Alanine Reversible Transport via Proton Symport, Lysosomal | alanine [lysosome] + H+ [lysosome] => alanine [cytosol] + H+ [cytosol] | several | - | SLC36A1 | -
HMR_5308 | glutamine [extracellular] + Na+ [extracellular] => glutamine [cytosol] + Na+ [cytosol] | several | - | SLC1A5 or SLC38A1 or SLC38A2 or SLC38A4 or SLC6A14 | -
HMR_5078 | glutamine [cytosol] => glutamine [extracellular] | several | - | SLC7A2 or SLC7A5 or SLC36A1 or SLC7A1 or SLC43A1 or SLC7A7 or SLC43A2 | -
HMR_5310 | glutamine [extracellular] + H+ [cytosol] + 2 Na+ [extracellular] => glutamine [cytosol] + H+ [extracellular] + 2 Na+ [cytosol] | several | - | SLC38A5 | -
HMR_5459 | glutamine [cytosol] + glycine [extracellular] => glutamine [extracellular] + glycine [cytosol] | several | - | SLC7A5 | -
HMR_5492 | cysteine [cytosol] + glutamine [extracellular] => cysteine [extracellular] + glutamine [cytosol] | several | - | SLC7A5 and SLC3A2 | -
HMR_5084 | cysteine [extracellular] => cysteine [cytosol] | several | - | SLC7A2 or SLC7A5 or SLC36A1 or SLC7A1 or SLC43A1 or SLC7A7 or SLC43A2 | -
HMR_5465 | cysteine [cytosol] + glycine [extracellular] => cysteine [extracellular] + glycine [cytosol] | several | - | SLC7A5 | -
HMR_5552 | asparagine [cytosol] + cysteine [extracellular] => asparagine [extracellular] + cysteine [cytosol] | several | - | SLC7A5 | -
HMR_5088 | asparagine [extracellular] => asparagine [cytosol] | several | - | SLC7A2 or SLC7A5 or SLC36A1 or SLC7A1 or SLC43A1 or SLC7A7 or SLC43A2 | -
HMR_5468 | asparagine [cytosol] + glycine [extracellular] => asparagine [extracellular] + glycine [cytosol] | several | - | SLC7A5 | -
HMR_5311 | asparagine [extracellular] + Na+ [extracellular] => asparagine [cytosol] + Na+ [cytosol] | several | - | SLC38A1 or SLC38A2 or SLC38A4 or SLC6A14 | -
HMR_5495 | asparagine [cytosol] + glutamine [extracellular] => asparagine [extracellular] + glutamine [cytosol] | several | - | SLC7A5 | -
HMR_5313 | asparagine [extracellular] + H+ [cytosol] + 2 Na+ [extracellular] => asparagine [cytosol] + H+ [extracellular] + 2 Na+ [cytosol] | several | - | SLC38A5 | -
HMR_5507 | asparagine [cytosol] + serine [extracellular] => asparagine [extracellular] + serine [cytosol] | several | - | SLC7A5 | -
HMR_5752 | asparagine [extracellular] + glycine [cytosol] + Na+ [extracellular] => asparagine [cytosol] + glycine [extracellular] + Na+ [cytosol] | several | - | SLC7A6 | -
HMR_5518 | asparagine [cytosol] + methionine [extracellular] => asparagine [extracellular] + methionine [cytosol] | several | - | SLC7A5 | -
HMR_5754 | asparagine [extracellular] + glutamine [cytosol] + Na+ [extracellular] => asparagine [cytosol] + glutamine [extracellular] + Na+ [cytosol] | several | - | SLC7A6 or SLC1A5 | -
HMR_5528 | asparagine [cytosol] + tryptophan [extracellular] => asparagine [extracellular] + tryptophan [cytosol] | several | - | SLC7A5 or ABCA1 | -
HMR_5755 | asparagine [extracellular] + Na+ [extracellular] + serine [cytosol] => asparagine [cytosol] + Na+ [cytosol] + serine [extracellular] | several | - | SLC7A6 or SLC1A5 | -
HMR_5537 | asparagine [cytosol] + phenylalanine [extracellular] => asparagine [extracellular] + phenylalanine [cytosol] | several | - | SLC7A5 or ABCA1 | -
HMR_5756 | asparagine [extracellular] + methionine [cytosol] + Na+ [extracellular] => asparagine [cytosol] + methionine [extracellular] + Na+ [cytosol] | several | - | SLC7A6 | -
HMR_5545 | asparagine [cytosol] + tyrosine [extracellular] => asparagine [extracellular] + tyrosine [cytosol] | several | - | SLC7A5 | -
HMR_5757 | asparagine [extracellular] + Na+ [extracellular] + tryptophan [cytosol] => asparagine [cytosol] + Na+ [cytosol] + tryptophan [extracellular] | several | - | SLC7A6 | -
HMR_5558 | asparagine [cytosol] + leucine [extracellular] => asparagine [extracellular] + leucine [cytosol] | several | - | SLC7A5 | -
HMR_5758 | asparagine [extracellular] + Na+ [extracellular] + phenylalanine [cytosol] => asparagine [cytosol] + Na+ [cytosol] + phenylalanine [extracellular] | several | - | SLC7A6 | -
HMR_5563 | asparagine [cytosol] + proline [extracellular] => asparagine [extracellular] + proline [cytosol] | several | - | SLC7A5 | -
HMR_5759 | asparagine [extracellular] + Na+ [extracellular] + tyrosine [cytosol] => asparagine [cytosol] + Na+ [cytosol] + tyrosine [extracellular] | several | - | SLC7A6 | -
HMR_5568 | asparagine [cytosol] + valine [extracellular] => asparagine [extracellular] + valine [cytosol] | several | - | SLC7A5 | -
HMR_5760 | asparagine [extracellular] + cysteine [cytosol] + Na+ [extracellular] => asparagine [cytosol] + cysteine [extracellular] + Na+ [cytosol] | several | - | SLC7A6 or SLC1A5 | -
HMR_5569 | asparagine [cytosol] + threonine [extracellular] => asparagine [extracellular] + threonine [cytosol] | several | - | SLC7A5 | -
HMR_5761 | asparagine [extracellular] + leucine [cytosol] + Na+ [extracellular] => asparagine [cytosol] + leucine [extracellular] + Na+ [cytosol] | several | - | SLC7A6 | -
HMR_5570 | asparagine [cytosol] + homoserine [extracellular] => asparagine [extracellular] + homoserine [cytosol] | several | - | SLC7A5 | -
HMR_5762 | asparagine [extracellular] + Na+ [extracellular] + proline [cytosol] => asparagine [cytosol] + Na+ [cytosol] + proline [extracellular] | several | - | SLC7A6 | -
HMR_5571 | asparagine [cytosol] + isoleucine [extracellular] => asparagine [extracellular] + isoleucine [cytosol] | several | - | SLC7A5 | -
HMR_5763 | asparagine [extracellular] + Na+ [extracellular] + valine [cytosol] => asparagine [cytosol] + Na+ [cytosol] + valine [extracellular] | several | - | SLC7A6 | -
HMR_5597 | asparagine [cytosol] + glycine [extracellular] + Na+ [extracellular] => asparagine [extracellular] + glycine [cytosol] + Na+ [cytosol] | several | - | SLC7A6 or SLC7A5 | -
HMR_5764 | asparagine [extracellular] + Na+ [extracellular] + threonine [cytosol] => asparagine [cytosol] + Na+ [cytosol] + threonine [extracellular] | several | - | SLC7A6 or SLC1A5 | -
HMR_5627 | asparagine [cytosol] + glutamine [extracellular] + Na+ [extracellular] => asparagine [extracellular] + glutamine [cytosol] + Na+ [cytosol] | several | - | SLC7A6 or SLC1A5 | -
HMR_5765 | asparagine [extracellular] + homoserine [cytosol] + Na+ [extracellular] => asparagine [cytosol] + homoserine [extracellular] + Na+ [cytosol] | several | - | SLC7A6 | -
HMR_5642 | asparagine [cytosol] + Na+ [extracellular] + serine [extracellular] => asparagine [extracellular] + Na+ [cytosol] + serine [cytosol] | several | - | SLC7A6 or SLC1A5 | -
HMR_5766 | asparagine [extracellular] + isoleucine [cytosol] + Na+ [extracellular] => asparagine [cytosol] + isoleucine [extracellular] + Na+ [cytosol] | several | - | SLC7A6 | -
HMR_5657 | asparagine [cytosol] + methionine [extracellular] + Na+ [extracellular] => asparagine [extracellular] + methionine [cytosol] + Na+ [cytosol] | several | - | SLC7A6 or SLC7A5 | -
HMR_5882 | asparagine [extracellular] + lysine [cytosol] + Na+ [extracellular] => asparagine [cytosol] + lysine [extracellular] + Na+ [cytosol] | several | - | SLC7A6 | -
HMR_5672 | asparagine [cytosol] + Na+ [extracellular] + tryptophan [extracellular] => asparagine [extracellular] + Na+ [cytosol] + tryptophan [cytosol] | several | - | SLC7A6 or SLC7A5 | -
HMR_5883 | arginine [cytosol] + asparagine [extracellular] + Na+ [extracellular] => arginine [extracellular] + asparagine [cytosol] + Na+ [cytosol] | several | - | SLC7A6 | -
HMR_5068 | arginine [extracellular] => arginine [cytosol] | several | - | SLC7A2 or SLC38A4 or SLC7A1 | -
HMR_5578 | arginine [cytosol] + lysine [extracellular] => arginine [extracellular] + lysine [cytosol] | several | - | SLC7A6 or SLC7A5 or SLC3A2 | -
HMR_9592 | arginine [extracellular] + chloride [extracellular] + 2 Na+ [extracellular] => arginine [cytosol] + chloride [cytosol] + 2 Na+ [cytosol] | several | - | SLC6A9 or SLC6A14 | -
HMR_5582 | arginine [cytosol] + ornithine [extracellular] => arginine [extracellular] + ornithine [cytosol] | several | - | SLC7A6 or SLC7A5 | -
Putrescine Export via Putrescine/Arginine Exchanger | arginine [extracellular] + putrescine [cytosol] => arginine [cytosol] + putrescine [extracellular] | several | 3.6.3.44 | SLC7A7 and SLC3A2 | -
HMR_5583 | arginine [cytosol] + histidine [extracellular] => arginine [extracellular] + histidine [cytosol] | several | - | SLC7A6 or SLC7A5 | -
Transport by Y+Lat-2 into Extracellular Space | arginine [extracellular] + N1-acetylspermidine [cytosol] => arginine [cytosol] + N1-acetylspermidine [extracellular] | several | - | SLC7A6 and SLC3A2 | -
HMR_5584 | arginine [cytosol] + citrulline [extracellular] => arginine [extracellular] + citrulline [cytosol] | several | - | SLC7A6 or SLC7A5 | -
(reversible) | arginine [extracellular] + lysine [cytosol] => arginine [cytosol] + lysine [extracellular] | several | - | SLC7A6 or SLC7A5 or SLC3A2 | -
HMR_5828 | arginine [cytosol] + glycine [extracellular] + Na+ [extracellular] => arginine [extracellular] + glycine [cytosol] + Na+ [cytosol] | several | - | SLC7A6 | -
(reversible) | arginine [extracellular] + ornithine [cytosol] => arginine [cytosol] + ornithine [extracellular] | several | - | SLC7A6 or SLC7A5 | -
HMR_5838 | arginine [cytosol] + glutamine [extracellular] + Na+ [extracellular] => arginine [extracellular] + glutamine [cytosol] + Na+ [cytosol] | several | - | SLC7A6 | -
(reversible) | arginine [extracellular] + histidine [cytosol] => arginine [cytosol] + histidine [extracellular] | several | - | SLC7A6 or SLC7A5 | -
HMR_5843 | arginine [cytosol] + Na+ [extracellular] + serine [extracellular] => arginine [extracellular] + Na+ [cytosol] + serine [cytosol] | several | - | SLC7A6 | -
(reversible) | arginine [extracellular] + citrulline [cytosol] => arginine [cytosol] + citrulline [extracellular] | several | - | SLC7A6 or SLC7A5 | -
HMR_5848 | arginine [cytosol] + methionine [extracellular] + Na+ [extracellular] => arginine [extracellular] + methionine [cytosol] + Na+ [cytosol] | several | - | SLC7A6 | -
HMR_5073 | methionine [cytosol] => methionine [extracellular] | several | - | SLC7A2 or SLC7A5 or SLC36A1 or SLC7A1 or SLC43A1 or SLC7A7 or SLC43A2 | -
HMR_5324 | methionine [extracellular] + Na+ [extracellular] => methionine [cytosol] + Na+ [cytosol] | several | - | SLC38A1 or SLC38A2 or SLC38A4 or SLC22A5 or SLC6A14 | -
HMR_5500 | methionine [cytosol] + serine [extracellular] => methionine [extracellular] + serine [cytosol] | several | - | SLC7A5 | -
HMR_5488 | glutamine [cytosol] + methionine [extracellular] => glutamine [extracellular] + methionine [cytosol] | several | - | SLC7A5 | -
HMR_5617 | glutamine [extracellular] + glycine [cytosol] + Na+ [extracellular] => glutamine [cytosol] + glycine [extracellular] + Na+ [cytosol] | several | - | SLC7A6 or SLC7A5 | -
HMR_5487 | glutamine [cytosol] + serine [extracellular] => glutamine [extracellular] + serine [cytosol] | several | - | SLC7A5 or SLC3A2 | -
HMR_5619 | glutamine [extracellular] + Na+ [extracellular] + serine [cytosol] => glutamine [cytosol] + Na+ [cytosol] + serine [extracellular] | several | - | SLC7A6 or SLC1A5 | -
HMR_5489 | glutamine [cytosol] + tryptophan [extracellular] => glutamine [extracellular] + tryptophan [cytosol] | several | - | SLC7A5 | -
HMR_5620 | glutamine [extracellular] + methionine [cytosol] + Na+ [extracellular] => glutamine [cytosol] + methionine [extracellular] + Na+ [cytosol] | several | - | SLC7A6 or SLC7A5 | -
HMR_5490 | glutamine [cytosol] + phenylalanine [extracellular] => glutamine [extracellular] + phenylalanine [cytosol] | several | - | SLC7A5 | -
HMR_5621 | glutamine [extracellular] + Na+ [extracellular] + tryptophan [cytosol] => glutamine [cytosol] + Na+ [cytosol] + tryptophan [extracellular] | several | - | SLC7A6 or SLC7A5 | -
HMR_5491 | glutamine [cytosol] + tyrosine [extracellular] => glutamine [extracellular] + tyrosine [cytosol] | several | - | SLC7A5 | -
HMR_5622 | glutamine [extracellular] + Na+ [extracellular] + phenylalanine [cytosol] => glutamine [cytosol] + Na+ [cytosol] + phenylalanine [extracellular] | several | - | SLC7A6 or SLC7A5 | -
HMR_5493 | glutamine [cytosol] + leucine [extracellular] => glutamine [extracellular] + leucine [cytosol] | several | - | SLC7A5 | -
HMR_5623 | glutamine [extracellular] + Na+ [extracellular] + tyrosine [cytosol] => glutamine [cytosol] + Na+ [cytosol] + tyrosine [extracellular] | several | - | SLC7A6 or SLC7A5 | -
HMR_5494 | glutamine [cytosol] + proline [extracellular] => glutamine [extracellular] + proline [cytosol] | several | - | SLC7A5 | -
HMR_5624 | cysteine [cytosol] + glutamine [extracellular] + Na+ [extracellular] => cysteine [extracellular] + glutamine [cytosol] + Na+ [cytosol] | several | - | SLC7A6 or SLC1A5 | -

Subsystem: Transport reactions